Atrazine degradation in Streptomyces bingchenggensis (strain BCW-1)
Subsystem of Path2Models BMID000000140313, a genome-scale metabolic model of Streptomyces bingchenggensis (strain BCW-1). It holds 5 reactions and 10 genes.
The model assigns no subsystems; reactions are grouped by the KEGG pathway of their KEGG reaction, so a group may be only a fragment of its pathway. Arrows are two-way because the pipeline did not curate directions.

1. Urea amidohydrolase (MNXR5297_i), EC 3.5.1.5
   2 H(+) + urea + H2O <=> CO(2) + 2 NH4(+)  (intracellular)
   Genes: SBI_08874 or SBI_08875 or SBI_08876 or MetaCyc_GHKA_8956_MONOMER or MetaCyc_GHKA_8957_MONOMER or MetaCyc_GHKA_8958_MONOMER
   KEGG R00131

2. urea-1-carboxylate amidohydrolase (MNXR681_i), EC 3.5.1.54
   3 H(+) + urea-1-carboxylate + H2O <=> 2 CO(2) + 2 NH4(+)  (intracellular)
   Genes: MetaCyc_GHKA_102_MONOMER or MetaCyc_GHKA_103_MONOMER or MetaCyc_GHKA_1438_MONOMER
   KEGG R00005

3. Atrazine chlorohydrolase (MNXR899_i), EC 3.8.1.8
   H2O + atrazine <=> H(+) + 4-ethylamino-6-isopropylamino-1,3,5-triazin-2-ol + Cl(-)  (intracellular)
   Genes: MetaCyc_GHKA_2962_MONOMER
   KEGG R05558

4. 4-(Ethylamino)-2-hydroxy-6-(isopropylamino)-1,3,5-triazine ethylaminohydrolase (MNXR6544_i), EC 3.5.99.3
   H(+) + 4-ethylamino-6-isopropylamino-1,3,5-triazin-2-ol + H2O <=> N-isopropylammelide + ethylamine  (intracellular)
   Genes: MetaCyc_GHKA_2962_MONOMER
   KEGG R05559

5. N-Isopropylammelide isopropylaminohydrolase (MNXR6545_i), EC 3.5.99.4
   H(+) + N-isopropylammelide + H2O <=> cyanuric acid + isopropylaminium  (intracellular)
   KEGG R05560